model_updatedBiggDatabase (BioSystemsUM/bit-analysis): Reactions with no subsystem (part 4 of 6)
Organism: an organism or community that the file does not name
789 reactions and 507 genes.

reaction | equation | compartment | EC | gene rule | PMID
but2eACP c+h c+nadph c→butACP c+nadp c | h c H+ + nadph c Nicotinamide adenine dinucleotide phosphate - reduced + but2eACP c But-2-enoyl-[acyl-carrier protein] -> nadp c Nicotinamide adenine dinucleotide phosphate + butACP c Butyryl-ACP (n-C4:0ACP) | cytosol | 2.3.1.86 | NP_216000 | -
cdec3eACP c+h c+malACP c→3ocddec5eACP c+ACP c+co2 c | h c H+ + malACP c Malonyl-[acyl-carrier protein] + cdec3eACP c Cis-dec-3-enoyl-[acyl-carrier protein] (n-C10:1) -> co2 c CO2 CO2 + ACP c Acyl carrier protein + 3ocddec5eACP c 3-oxo-cis-dodec-5-enoyl-[acyl-carrier protein] | cytosol | 2.3.1.41 | NP_216761 or NP_216762 | -
nad c+btd RR c⇌h c+nadh c+actn R c | nad c Nicotinamide adenine dinucleotide + btd_RR_c_ R R 2 3 Butanediol C4H10O2 <-> actn R c R Acetoin C4H8O2 + h c H+ + nadh c Nicotinamide adenine dinucleotide - reduced | cytosol | 1.1.1.4 | NP_218243 | -
nad c+actn R c→h c+nadh c+diact c | actn R c R Acetoin C4H8O2 + nad c Nicotinamide adenine dinucleotide -> diact_c_Diacetyl C4H6O2 + h c H+ + nadh c Nicotinamide adenine dinucleotide - reduced | cytosol | 1.1.1.303 | NP_217373 or NP_215999 or NP_215442 or NP_218047 or NP_215201 or YP_177905 or NP_215283 or NP_215866 or NP_216457 or NP_216444 or NP_218065 or NP_218076 or NP_215761 or NP_217266 or NP_216518 | -
h c+indpyr c⇌co2 c+id3acald c | indpyr c Indolepyruvate C11H8NO3 + h c H+ <-> co2 c CO2 CO2 + id3acald c Indole 3 acetaldehyde C10H9NO | cytosol | 4.1.1.74, 4.1.1.43 | NP_215368 or NP_217987 | -
arab L c+h c+nadph c→nadp c+abt c | h c H+ + nadph c Nicotinamide adenine dinucleotide phosphate - reduced + arab L c L-Arabinose -> abt c L Arabinitol C5H12O5 + nadp c Nicotinamide adenine dinucleotide phosphate | cytosol | 1.1.1.2, 1.1.1.21 | NP_217487 | -
25dkglcn c+h c+nadph c→2dhguln c+nadp c | 25dkglcn c 2,5-diketo-D-gluconate + h c H+ + nadph c Nicotinamide adenine dinucleotide phosphate - reduced -> nadp c Nicotinamide adenine dinucleotide phosphate + 2dhguln c 2-Dehydro-L-gulonate | cytosol | - | NP_217487 | -
2dhguln c+h c+nadph c→idon L c+nadp c | h c H+ + nadph c Nicotinamide adenine dinucleotide phosphate - reduced + 2dhguln c 2-Dehydro-L-gulonate -> nadp c Nicotinamide adenine dinucleotide phosphate + idon L c L-Idonate | cytosol | - | NP_215242 | -
2dhguln c+h c+nadh c→idon L c+nad c | h c H+ + nadh c Nicotinamide adenine dinucleotide - reduced + 2dhguln c 2-Dehydro-L-gulonate -> nad c Nicotinamide adenine dinucleotide + idon L c L-Idonate | cytosol | - | NP_215242 | -
h2o c+nad c+ppal c→2.0h c+nadh c+ppa c | nad c Nicotinamide adenine dinucleotide + h2o c H2O H2O + ppal c Propanal -> 2 h c H+ + nadh c Nicotinamide adenine dinucleotide - reduced + ppa c Propionate (n-C3:0) | cytosol | - | NP_215267 or YP_177953 or NP_214972 or NP_215703 or NP_214737 or NP_215282 or NP_214748 or NP_214661 or NP_216247 or NP_217374 | -
atp c+gly c+pram c⇌adp c+gar c+h c+pi c | gly c Glycine + pram c 5-Phospho-beta-D-ribosylamine + atp c ATP C10H12N5O13P3 <-> pi c Phosphate + adp c ADP C10H12N5O10P2 + h c H+ + gar c N1-(5-Phospho-D-ribosyl)glycinamide | cytosol | 6.3.4.13 | NP_215286 | -
atp c+h c+co1dam c→pppi c+adcobdam c | co1dam c Cob(I)yrinate a,c diamide + h c H+ + atp c ATP C10H12N5O13P3 -> pppi c Inorganic triphosphate + adcobdam c Adenosyl cobyrinate diamide | cytosol | 2.5.1.17 | YP_177908 | -
atp c+cbl1 c+h c⇌adocbl c+pppi c | h c H+ + cbl1 c Cob(I)alamin + atp c ATP C10H12N5O13P3 <-> adocbl c Adenosylcobalamin + pppi c Inorganic triphosphate | cytosol | 2.5.1.17 | YP_177908 | -
2obut c+h c+pyr c→2ahbut c+co2 c | h c H+ + 2obut c 2-Oxobutanoate + pyr c Pyruvate -> co2 c CO2 CO2 + 2ahbut c (S)-2-Aceto-2-hydroxybutanoate | cytosol | 2.2.1.6 | (NP_214632 and NP_216336 and YP_177917 and NP_217987 and NP_217518) or NP_217987 | -
2.0h2o c+nad c+glcurn c⇌glcr c+3.0h c+nadh c | glcurn_c_D Glucurone C6H8O6 + nad c Nicotinamide adenine dinucleotide + 2 h2o c H2O H2O <-> 3 h c H+ + nadh c Nicotinamide adenine dinucleotide - reduced + glcr c D-Glucarate | cytosol | 1.2.1.3 | NP_215267 or YP_177953 or NP_214972 or NP_215703 or NP_214737 or NP_215282 or NP_214748 or NP_214661 or NP_217374 or NP_216247 | -
h c+hx2coa c+nadh c→hxcoa c+nad c | h c H+ + nadh c Nicotinamide adenine dinucleotide - reduced + hx2coa c Trans-Hex-2-enoyl-CoA -> hxcoa c Hexanoyl-CoA (n-C6:0CoA) + nad c Nicotinamide adenine dinucleotide | cytosol | 1.3.1.44 | NP_215266 or NP_217655 or NP_215487 or NP_218021 or NP_218022 or NP_216449 or NP_214914 or NP_215490 or NP_216195 or NP_217240 or NP_218060 or NP_217305 or NP_217016 or NP_216450 or NP_218077 or NP_217791 or NP_218079 | -
h2o c+nad c→amp c+2.0h c+nmn c | nad c Nicotinamide adenine dinucleotide + h2o c H2O H2O -> amp c AMP C10H12N5O7P + nmn c NMN C11H14N2O8P + 2 h c H+ | cytosol | 3.6.1.9, 3.6.1.22 | NP_217715 or NP_217530 | -
dad 2 c+h c+h2o c→din c+nh4 c | h c H+ + dad 2 c Deoxyadenosine + h2o c H2O H2O -> din c Deoxyinosine + nh4 c Ammonium | cytosol | 3.5.4.4 | NP_217830 | -
h c+malACP c+tdeACP c→3ocpalm9eACP c+ACP c+co2 c | h c H+ + malACP c Malonyl-[acyl-carrier protein] + tdeACP c Cis-tetradec-7-enoyl-[acyl-carrier protein] (n-C14:1) -> 3ocpalm9eACP c 3-oxo-cis-palm-9-eoyl-[acyl-carrier protein] + co2 c CO2 CO2 + ACP c Acyl carrier protein | cytosol | 2.3.1.41 | NP_216761 or NP_216762 | -
3ocpalm9eACP c+h c+nadph c→3hcpalm9eACP c+nadp c | h c H+ + nadph c Nicotinamide adenine dinucleotide phosphate - reduced + 3ocpalm9eACP c 3-oxo-cis-palm-9-eoyl-[acyl-carrier protein] -> 3hcpalm9eACP c (R)-3-hydroxy-cis-palm-9-eoyl-[acyl-carrier protein] + nadp c Nicotinamide adenine dinucleotide phosphate | cytosol | 1.1.1.100 | NP_215279 or NP_217373 or NP_215999 or NP_215442 or NP_218047 or NP_215201 or YP_177905 or NP_215283 or NP_217573 or NP_215660 or NP_214998 or NP_215866 or NP_215366 or NP_216457 or NP_216444 or NP_218065 or NP_218076 or NP_218066 or NP_214662 or NP_217266 or NP_216518 | -
h c+nadph c+tpalm2eACP c→nadp c+palmACP c | h c H+ + nadph c Nicotinamide adenine dinucleotide phosphate - reduced + tpalm2eACP c Trans-Hexadec-2-enoyl-[acyl-carrier protein] -> nadp c Nicotinamide adenine dinucleotide phosphate + palmACP c Palmitoyl-ACP (n-C16:0ACP) | cytosol | 1.3.1.10 | NP_216000 | -
h c+malACP c+palmACP c→3ooctdACP c+ACP c+co2 c | h c H+ + malACP c Malonyl-[acyl-carrier protein] + palmACP c Palmitoyl-ACP (n-C16:0ACP) -> 3ooctdACP c 3-Oxooctadecanoyl-[acyl-carrier protein] + co2 c CO2 CO2 + ACP c Acyl carrier protein | cytosol | 2.3.1.41 | NP_216761 or NP_216762 or NP_215696 | -
glu5p c+h c+nadh c→glu5sa c+nad c+pi c | glu5p c L-Glutamate 5-phosphate + h c H+ + nadh c Nicotinamide adenine dinucleotide - reduced -> pi c Phosphate + nad c Nicotinamide adenine dinucleotide + glu5sa c L-Glutamate 5-semialdehyde | cytosol | 1.2.1.41 | NP_216943 | -
3htdcoa c+nad c→3otdcoa c+h c+nadh c | nad c Nicotinamide adenine dinucleotide + 3htdcoa c (S)-3-Hydroxytetradecanoyl-CoA -> h c H+ + nadh c Nicotinamide adenine dinucleotide - reduced + 3otdcoa c 3-Oxotetradecanoyl-CoA | cytosol | 1.1.1.211, 1.1.1.35 | NP_215375 | -
h c+h2o c+5mcsn c→nh4 c+thym c | h c H+ + 5mcsn c 5-Methylcytosine + h2o c H2O H2O -> thym c Thymine C5H6N2O2 + nh4 c Ammonium | cytosol | 3.5.4.1 | NP_218269 | -
h c+nadh c+thex2eACP c→hexACP c+nad c | h c H+ + nadh c Nicotinamide adenine dinucleotide - reduced + thex2eACP c Trans-Hex-2-enoyl-[acyl-carrier protein] -> nad c Nicotinamide adenine dinucleotide + hexACP c Hexanoyl-ACP (n-C6:0ACP) | cytosol | - | NP_216000 | -
gcald c+h2o c+nad c→glyclt c+2.0h c+nadh c | gcald c Glycolaldehyde + nad c Nicotinamide adenine dinucleotide + h2o c H2O H2O -> 2 h c H+ + nadh c Nicotinamide adenine dinucleotide - reduced + glyclt c Glycolate C2H3O3 | cytosol | 1.2.1.21 | NP_215267 or YP_177953 or NP_214972 or NP_215703 or NP_214737 or NP_215282 or NP_214748 or NP_214661 or NP_216247 or NP_217374 | -
btnso c+h c+nadh c→btn c+h2o c+nad c | h c H+ + nadh c Nicotinamide adenine dinucleotide - reduced + btnso c D-biotin d-sulfoxide -> btn c Biotin + nad c Nicotinamide adenine dinucleotide + h2o c H2O H2O | cytosol | - | NP_215958 | -
h2o c+nad c+imzacd c→2.0h c+nadh c+imzac c | nad c Nicotinamide adenine dinucleotide + imzacd c Imidazole 4 acetaldehyde C5H7N2O + h2o c H2O H2O -> 2 h c H+ + nadh c Nicotinamide adenine dinucleotide - reduced + imzac c Imidazole 4 acetate C5H6N2O2 | cytosol | 1.2.1.3 | NP_215267 or YP_177953 or NP_214972 or NP_215703 or NP_214737 or NP_215282 or NP_214748 or NP_214661 or NP_217374 or NP_216247 | -
25dkglcn c+h c+nadph c→5dglcn c+nadp c | 25dkglcn c 2,5-diketo-D-gluconate + h c H+ + nadph c Nicotinamide adenine dinucleotide phosphate - reduced -> 5dglcn c 5-Dehydro-D-gluconate + nadp c Nicotinamide adenine dinucleotide phosphate | cytosol | 1.1.1.215 | NP_215242 | -
h c+nadh c+t3c11vaceACP c→nad c+octeACP c | h c H+ + nadh c Nicotinamide adenine dinucleotide - reduced + t3c11vaceACP c Trans-3-cis-11-vacceoyl-[acyl-carrier protein] -> octeACP c Cis-octadec-11-enoyl-[acyl-carrier protein] (n-C18:1) + nad c Nicotinamide adenine dinucleotide | cytosol | 1.3.1.9 | NP_216000 | -
nad c+occoa c→h c+nadh c+oc2coa c | occoa c Octanoyl-CoA (n-C8:0CoA) + nad c Nicotinamide adenine dinucleotide -> h c H+ + nadh c Nicotinamide adenine dinucleotide - reduced + oc2coa c Trans-Oct-2-enoyl-CoA | cytosol | 1.3.99.3 | NP_215266 or NP_217655 or NP_215487 or NP_218021 or NP_218022 or NP_216449 or NP_214914 or NP_215490 or NP_216195 or NP_217240 or NP_218060 or NP_217305 or NP_217016 or NP_216450 or NP_218077 or NP_217791 or NP_218079 | -
23ddhb c+nad c⇌23dhb c+h c+nadh c | nad c Nicotinamide adenine dinucleotide + 23ddhb c 2,3-Dihydro-2,3-dihydroxybenzoate <-> h c H+ + nadh c Nicotinamide adenine dinucleotide - reduced + 23dhb c 2,3-Dihydroxybenzoate | cytosol | 1.3.1.28 | NP_215279 or NP_215866 or NP_216457 or NP_217373 or NP_215999 or NP_216444 or NP_215201 or NP_218076 or NP_215283 or NP_217266 or NP_216518 | -
h c+nadph c+2dhglcn c→glcn c+nadp c | h c H+ + nadph c Nicotinamide adenine dinucleotide phosphate - reduced + 2dhglcn c 2-Dehydro-D-gluconate -> glcn c D-Gluconate + nadp c Nicotinamide adenine dinucleotide phosphate | cytosol | 1.1.1.215 | NP_215242 | -
glu5p c+h c+nadph c→glu5sa c+nadp c+pi c | glu5p c L-Glutamate 5-phosphate + h c H+ + nadph c Nicotinamide adenine dinucleotide phosphate - reduced -> pi c Phosphate + nadp c Nicotinamide adenine dinucleotide phosphate + glu5sa c L-Glutamate 5-semialdehyde | cytosol | 1.2.1.41 | NP_216943 | -
pep c+skm5p c⇌3psme c+pi c | skm5p c Shikimate 5-phosphate + pep c Phosphoenolpyruvate <-> pi c Phosphate + 3psme c 5-O-(1-Carboxyvinyl)-3-phosphoshikimate | cytosol | 2.5.1.19 | NP_217744 | -
3psme c→chor c+pi c | 3psme c 5-O-(1-Carboxyvinyl)-3-phosphoshikimate -> pi c Phosphate + chor c Chorismate | cytosol | 4.2.3.5 | NP_217056 | -
chor c⇌ichor c | chor c Chorismate <-> ichor c Isochorismate | cytosol | 5.4.4.2 | NP_217731 | -
chor c→ichor c | chor c Chorismate -> ichor c Isochorismate | cytosol | 5.4.4.2 | NP_217731 | -
chor c→4hbz c+pyr c | chor c Chorismate -> 4hbz c 4-Hydroxybenzoate + pyr c Pyruvate | cytosol | 4.1.3.40 | NP_216125 | -
4hbz c+octdp 5 c→ppi c+3ophb 5 c | octdp 5 c All-trans-Octaprenyl diphosphate (5 repeating units) + 4hbz c 4-Hydroxybenzoate -> 3ophb 5 c 3 Hexaprenyl 4 hydroxybenzoate C37H53O3 + ppi c Diphosphate | cytosol | - | NP_215602 | -
atp c+hco3 c+pyr c→adp c+h c+oaa c+pi c | pyr c Pyruvate + atp c ATP C10H12N5O13P3 + hco3 c Bicarbonate -> pi c Phosphate + adp c ADP C10H12N5O10P2 + h c H+ + oaa c Oxaloacetate | cytosol | 6.4.1.1 | NP_217483 | -
nad c+sbt6p c⇌f6p c+h c+nadh c | nad c Nicotinamide adenine dinucleotide + sbt6p c D-Sorbitol 6-phosphate <-> h c H+ + nadh c Nicotinamide adenine dinucleotide - reduced + f6p c D-Fructose 6-phosphate | cytosol | 1.1.1.140 | NP_215866 or NP_217373 or NP_215999 or NP_215283 or NP_216518 | -
f6p c+gln L c→gam6p c+glu L c | f6p c D-Fructose 6-phosphate + gln L c L-Glutamine -> gam6p c D-Glucosamine 6-phosphate + glu L c L-Glutamate | cytosol | 2.6.1.16 | NP_217953 | -
gam1p c⇌gam6p c | gam1p c D-Glucosamine 1-phosphate <-> gam6p c D-Glucosamine 6-phosphate | cytosol | 5.4.2.10 | NP_217774 or NP_217958 | -
glu D c⇌glu L c | glu D c D-Glutamate <-> glu L c L-Glutamate | cytosol | 5.1.1.3 | NP_215854 | -
akg c+leu L c⇌4mop c+glu L c | akg c 2-Oxoglutarate + leu L c L-Leucine <-> glu L c L-Glutamate + 4mop c 4-Methyl-2-oxopentanoate | cytosol | 2.6.1.6, 2.6.1.42, 2.6.1.67 | NP_216726 | -
4mop c+glu L c→akg c+leu L c | glu L c L-Glutamate + 4mop c 4-Methyl-2-oxopentanoate -> akg c 2-Oxoglutarate + leu L c L-Leucine | cytosol | 2.6.1.6, 2.6.1.42, 2.6.1.67 | NP_216726 | -
akg c+sucorn c→glu L c+sucgsa c | akg c 2-Oxoglutarate + sucorn c N2-Succinyl-L-ornithine -> glu L c L-Glutamate + sucgsa c N2-Succinyl-L-glutamate 5-semialdehyde | cytosol | 2.6.1.81 | NP_216171 or NP_217105 or NP_217807 | -
acorn c+akg c⇌acg5sa c+glu L c | akg c 2-Oxoglutarate + acorn c N2-Acetyl-L-ornithine <-> glu L c L-Glutamate + acg5sa c N-Acetyl-L-glutamate 5-semialdehyde | cytosol | 2.6.1.11 | NP_216171 or NP_216084 or NP_217105 or NP_217807 | -
akg c+ala L c⇌glu L c+pyr c | akg c 2-Oxoglutarate + ala L c L-Alanine <-> glu L c L-Glutamate + pyr c Pyruvate | cytosol | 2.6.1.2 | NP_218082 or NP_214851 or NP_214589 or NP_215373 or NP_215694 | -
akg c+sl26da c⇌glu L c+sl2a6o c | akg c 2-Oxoglutarate + sl26da c N-Succinyl-LL-2,6-diaminoheptanedioate <-> glu L c L-Glutamate + sl2a6o c N-Succinyl-2-L-amino-6-oxoheptanedioate | cytosol | 2.6.1.17 | NP_216171 or NP_217105 or NP_217807 | -
atp c+glu L c→adp c+glu5p c | glu L c L-Glutamate + atp c ATP C10H12N5O13P3 -> adp c ADP C10H12N5O10P2 + glu5p c L-Glutamate 5-phosphate | cytosol | 2.7.2.11 | NP_216955 | -
glu L c+imacp c→akg c+hisp c | glu L c L-Glutamate + imacp c 3-(Imidazol-4-yl)-2-oxopropyl phosphate -> akg c 2-Oxoglutarate + hisp c L-Histidinol phosphate | cytosol | 2.6.1.9 | YP_177823 or NP_218289 | -
4abut c+akg c→glu L c+sucsal c | 4abut c 4-Aminobutanoate + akg c 2-Oxoglutarate -> sucsal c Succinic semialdehyde + glu L c L-Glutamate | cytosol | 2.6.1.19 | NP_216171 or NP_216084 or NP_217105 or NP_217807 or NP_217846 | -
atp c+glu L c+ptrc c→adp c+ggptrc c+h c+pi c | glu L c L-Glutamate + ptrc c Putrescine + atp c ATP C10H12N5O13P3 -> pi c Phosphate + adp c ADP C10H12N5O10P2 + h c H+ + ggptrc c Gamma-glutamyl-putrescine | cytosol | 6.3.1.11 | NP_216738 or NP_217376 | -
h c+mqn8 c+nadh c→mql8 c+nad c | h c H+ + nadh c Nicotinamide adenine dinucleotide - reduced + mqn8 c Menaquinone 8 -> mql8 c Menaquinol 8 + nad c Nicotinamide adenine dinucleotide | cytosol | - | NP_214906 or NP_216370 | -
2.0h2o c+nad c+1p3h5c c→h c+nadh c+4hglu c | nad c Nicotinamide adenine dinucleotide + 1p3h5c c L 1 Pyrroline 3 hydroxy 5 carboxylate C5H6NO3 + 2 h2o c H2O H2O -> h c H+ + nadh c Nicotinamide adenine dinucleotide - reduced + 4hglu c 4-Hydroxy-L-glutamate | cytosol | 1.5.1.12 | NP_215267 or YP_177953 or NP_214972 or NP_215703 or NP_214737 or NP_215282 or NP_214748 or NP_216247 or NP_217374 | -
nad c+tartr L c⇌h c+nadh c+oxglyc c | nad c Nicotinamide adenine dinucleotide + tartr L c L-tartrate <-> h c H+ + nadh c Nicotinamide adenine dinucleotide - reduced + oxglyc_c_Oxaloglycolate C4H2O6 | cytosol | 1.1.1.93 | NP_217511 | -
adp c+h c+pep c→atp c+pyr c | adp c ADP C10H12N5O10P2 + h c H+ + pep c Phosphoenolpyruvate -> pyr c Pyruvate + atp c ATP C10H12N5O13P3 | cytosol | 2.7.1.40 | NP_216761 or NP_216762 or NP_216133 or NP_215696 | -
h c+nadph c+t3c7mrseACP c→nadp c+tdeACP c | h c H+ + nadph c Nicotinamide adenine dinucleotide phosphate - reduced + t3c7mrseACP c Trans-3-cis-7-myristoleoyl-[acyl-carrier protein] -> nadp c Nicotinamide adenine dinucleotide phosphate + tdeACP c Cis-tetradec-7-enoyl-[acyl-carrier protein] (n-C14:1) | cytosol | 1.3.1.10 | NP_216000 | -
h c+nadph c+tdec2eACP c→dcaACP c+nadp c | tdec2eACP c Trans-Dec-2-enoyl-[acyl-carrier protein] + h c H+ + nadph c Nicotinamide adenine dinucleotide phosphate - reduced -> nadp c Nicotinamide adenine dinucleotide phosphate + dcaACP c Decanoyl-ACP (n-C10:0ACP) | cytosol | 2.3.1.86 | NP_216000 | -
h c+nadph c+trdox c→nadp c+trdrd c | h c H+ + nadph c Nicotinamide adenine dinucleotide phosphate - reduced + trdox c Oxidized thioredoxin -> nadp c Nicotinamide adenine dinucleotide phosphate + trdrd c Reduced thioredoxin | cytosol | 1.6.4.5, 1.8.1.9 | (NP_218431 and NP_218430) or NP_218430 | -
acser c+trdrd c+tsul c→ac c+cys L c+h c+so3 c+trdox c | acser c O-Acetyl-L-serine + tsul c Thiosulfate + trdrd c Reduced thioredoxin -> ac c Acetate + h c H+ + trdox c Oxidized thioredoxin + cys L c L-Cysteine + so3 c Sulfite | cytosol | 2.5.1.47, 2.5.1.49, 4.2.99.8 | YP_177868 or YP_177762 or NP_215852 | -
cys L c+suchms c→cyst L c+h c+succ c | suchms c O-Succinyl-L-homoserine + cys L c L-Cysteine -> h c H+ + cyst L c L-Cystathionine + succ c Succinate | cytosol | 2.5.1.48 | NP_214905 or NP_215595 or NP_217857 | -
cyst L c+h2o c→2obut c+cys L c+nh4 c | cyst L c L-Cystathionine + h2o c H2O H2O -> 2obut c 2-Oxobutanoate + cys L c L-Cysteine + nh4 c Ammonium | cytosol | 4.4.1.1 | NP_214905 or NP_215595 or NP_217857 | -
h2s c+ser L c⇌cys L c+h2o c | h2s c Hydrogen sulfide + ser L c L-Serine <-> cys L c L-Cysteine + h2o c H2O H2O | cytosol | 4.4.1.1, 4.2.1.22 | YP_177782 | -
atp c+cys L c+trnacys c→amp c+cystrna c+ppi c | trnacys c TRNA(Cys) + atp c ATP C10H12N5O13P3 + cys L c L-Cysteine -> amp c AMP C10H12N5O7P + cystrna c L-Cysteinyl-tRNA(Cys) + ppi c Diphosphate | cytosol | 6.1.1.15, 6.1.1.16 | NP_216646 or YP_177992 | -
cys L c+h2o c→h2s c+nh4 c+pyr c | cys L c L-Cysteine + h2o c H2O H2O -> pyr c Pyruvate + h2s c Hydrogen sulfide + nh4 c Ammonium | cytosol | 4.4.1.8, 4.4.1.1, 4.4.1.28 | NP_214905 or NP_215595 or NP_217857 | -
h2s c+achms c→ac c+h c+hcys L c | achms c O Acetyl L homoserine C6H11NO4 + h2s c Hydrogen sulfide -> ac c Acetate + h c H+ + hcys L c L-Homocysteine | cytosol | 2.5.1.49 | NP_214905 or NP_215595 or NP_217857 | -
atp c+g1p c+h c→adpglc c+ppi c | h c H+ + g1p c D-Glucose 1-phosphate + atp c ATP C10H12N5O13P3 -> ppi c Diphosphate + adpglc c ADPglucose C16H23N5O15P2 | cytosol | 2.7.7.27 | NP_215729 or YP_177951 | -
e4p c+h2o c+nad c⇌4per c+2.0h c+nadh c | nad c Nicotinamide adenine dinucleotide + h2o c H2O H2O + e4p c D-Erythrose 4-phosphate <-> 2 h c H+ + nadh c Nicotinamide adenine dinucleotide - reduced + 4per c 4-Phospho-D-erythronate | cytosol | 1.2.1.72 | NP_215952 | -
glx c+h c+nadph c→glyclt c+nadp c | h c H+ + nadph c Nicotinamide adenine dinucleotide phosphate - reduced + glx c Glyoxylate -> nadp c Nicotinamide adenine dinucleotide phosphate + glyclt c Glycolate C2H3O3 | cytosol | 1.1.1.79 | NP_215242 | -
h c+h2o c+25dhpp c→5apru c+nh4 c | h c H+ + 25dhpp c 2 5 Diamino 6 hydroxy 4 5 phosphoribosylamino pyrimidine C9H14N5O8P + h2o c H2O H2O -> 5apru c 5-Amino-6-(5'-phosphoribosylamino)uracil + nh4 c Ammonium | cytosol | - | NP_215925 | -
h c+nadh c+tmrs2eACP c→myrsACP c+nad c | h c H+ + nadh c Nicotinamide adenine dinucleotide - reduced + tmrs2eACP c Trans-Tetradec-2-enoyl-[acyl-carrier protein] -> nad c Nicotinamide adenine dinucleotide + myrsACP c Myristoyl-ACP (n-C14:0ACP) | cytosol | - | NP_216000 | -
h2o c+nad c+ddcal c→ddca c+2.0h c+nadh c | nad c Nicotinamide adenine dinucleotide + h2o c H2O H2O + ddcal c Dodecanal C12H24O -> 2 h c H+ + nadh c Nicotinamide adenine dinucleotide - reduced + ddca c Dodecanoate (n-C12:0) | cytosol | - | NP_215267 or YP_177953 or NP_214972 or NP_215703 or NP_214737 or NP_215282 or NP_214748 or NP_214661 or NP_217374 or NP_216247 | -
aacoa c+h c+nadh c⇌nad c+3hbycoa c | h c H+ + nadh c Nicotinamide adenine dinucleotide - reduced + aacoa c Acetoacetyl-CoA <-> 3hbycoa c S 3 Hydroxybutyryl CoA C25H38N7O18P3S + nad c Nicotinamide adenine dinucleotide | cytosol | 1.1.1.35 | NP_214982 or YP_177829 | -
3hbycoa c⇌b2coa c+h2o c | 3hbycoa c S 3 Hydroxybutyryl CoA C25H38N7O18P3S <-> b2coa c Crotonoyl-CoA + h2o c H2O H2O | cytosol | 4.2.1.150, 4.2.1.17, 4.2.1.55 | NP_215420 or NP_215586 or NP_215658 or NP_215486 or NP_215657 or NP_218033 or NP_217347 or NP_214736 or NP_218291 or NP_217555 or NP_217195 | -
3hbcoa c⇌b2coa c+h2o c | 3hbcoa c (S)-3-Hydroxybutanoyl-CoA <-> b2coa c Crotonoyl-CoA + h2o c H2O H2O | cytosol | 4.2.1.150, 4.2.1.17, 4.2.1.55 | NP_215375 | -
3hbcoa c+nad c→aacoa c+h c+nadh c | 3hbcoa c (S)-3-Hydroxybutanoyl-CoA + nad c Nicotinamide adenine dinucleotide -> h c H+ + nadh c Nicotinamide adenine dinucleotide - reduced + aacoa c Acetoacetyl-CoA | cytosol | 1.1.1.35 | NP_215375 | -
h c+pphn c→co2 c+h2o c+phpyr c | h c H+ + pphn c Prephenate -> phpyr c Phenylpyruvate + co2 c CO2 CO2 + h2o c H2O H2O | cytosol | 4.2.1.91, 4.2.1.51 | NP_218355 | -
akg c+phe L c⇌glu L c+phpyr c | akg c 2-Oxoglutarate + phe L c L-Phenylalanine <-> phpyr c Phenylpyruvate + glu L c L-Glutamate | cytosol | 2.6.1.57, 2.6.1.5, 2.6.1.1, 2.6.1.9 | NP_218082 or YP_177823 or NP_216118 or NP_216726 or NP_215373 or NP_218289 | -
2.0glx c+h c→co2 c+2h3opp c | h c H+ + 2 glx c Glyoxylate -> co2 c CO2 CO2 + 2h3opp c 2 Hydroxy 3 oxopropanoate C3H3O4 | cytosol | 4.1.1.47 | NP_214632 or NP_216336 or YP_177917 or NP_217987 | -
h c+nadh c+q8 c→nad c+q8h2 c | h c H+ + nadh c Nicotinamide adenine dinucleotide - reduced + q8 c Ubiquinone-8 -> nad c Nicotinamide adenine dinucleotide + q8h2 c Ubiquinol-8 | cytosol | - | NP_214906 or NP_216370 | -
nad c+zym int1 c→co2 c+h c+nadh c+zym int2 c | nad c Nicotinamide adenine dinucleotide + zym int1 c Zymosterol intermediate 1 C28H44O3 -> h c H+ + nadh c Nicotinamide adenine dinucleotide - reduced + co2 c CO2 CO2 + zym int2 c Zymosterol intermediate 2 C27H42O | cytosol | 5.3.3.1 | NP_215622 | -
cpppg3 c+2.0h c+o2 c→2.0co2 c+2.0h2o c+pppg9 c | 2 h c H+ + cpppg3 c Coproporphyrinogen III + o2 c O2 O2 -> 2 co2 c CO2 CO2 + 2 h2o c H2O H2O + pppg9 c Protoporphyrinogen IX | cytosol | 1.3.3.3 | NP_216904 | -
1.5o2 c+pppg9 c→3.0h2o c+ppp9 c | 1.5 o2 c O2 O2 + pppg9 c Protoporphyrinogen IX -> ppp9 c Protoporphyrin + 3 h2o c H2O H2O | cytosol | 1.3.3.4 | YP_177675 | -
fe2 c+ppp9 c→h c+pheme c | ppp9 c Protoporphyrin + fe2 c Fe2+ mitochondria -> pheme c Protoheme C34H30FeN4O4 + h c H+ | cytosol | 4.99.1.1 | NP_216001 | -
h c+nadph c+toct2eACP c→nadp c+ocACP c | h c H+ + nadph c Nicotinamide adenine dinucleotide phosphate - reduced + toct2eACP c Trans-Oct-2-enoyl-[acyl-carrier protein] -> ocACP c Octanoyl-ACP (n-C8:0ACP) + nadp c Nicotinamide adenine dinucleotide phosphate | cytosol | 2.3.1.86 | NP_216000 | -
frdp c+h2o c+pheme c→hemeO c+ppi c | pheme c Protoheme C34H30FeN4O4 + frdp c Farnesyl diphosphate + h2o c H2O H2O -> hemeO c Heme O C49H56FeN4O5 + ppi c Diphosphate | cytosol | - | NP_215967 | -
nad c+bz12diol c→co2 c+nadh c+catechol c | nad c Nicotinamide adenine dinucleotide + bz12diol c Cis-1,2-Dihydroxycyclohexa-3,5-diene-1-carboxylate -> nadh c Nicotinamide adenine dinucleotide - reduced + co2 c CO2 CO2 + catechol c Catechol | cytosol | 1.3.1.25 | NP_215866 or NP_217373 or NP_218047 or NP_215283 | -
mal D c+nad c→co2 c+nadh c+pyr c | nad c Nicotinamide adenine dinucleotide + mal D c D-Malate -> nadh c Nicotinamide adenine dinucleotide - reduced + co2 c CO2 CO2 + pyr c Pyruvate | cytosol | 1.1.1.83 | NP_217511 | -
air c+h2o c+nad c→4ampm c+2.0for c+3.0h c+nadh c | nad c Nicotinamide adenine dinucleotide + air c 5-amino-1-(5-phospho-D-ribosyl)imidazole + h2o c H2O H2O -> 2 for c Formate + 3 h c H+ + nadh c Nicotinamide adenine dinucleotide - reduced + 4ampm c 4-Amino-2-methyl-5-phosphomethylpyrimidine | cytosol | - | NP_214937 | -
4ampm c+atp c→2mahmp c+adp c | 4ampm c 4-Amino-2-methyl-5-phosphomethylpyrimidine + atp c ATP C10H12N5O13P3 -> adp c ADP C10H12N5O10P2 + 2mahmp c 2-Methyl-4-amino-5-hydroxymethylpyrimidine diphosphate | cytosol | 2.7.4.7 | NP_214936 | -
h2o c+nad c+trdcal c→2.0h c+nadh c+trdca c | nad c Nicotinamide adenine dinucleotide + h2o c H2O H2O + trdcal c Tridecanal C13H26O -> 2 h c H+ + nadh c Nicotinamide adenine dinucleotide - reduced + trdca c Tridecanoate C13H25O2 | cytosol | - | NP_215267 or YP_177953 or NP_214972 or NP_215703 or NP_214737 or NP_215282 or NP_214748 or NP_214661 or NP_216247 or NP_217374 | -
mal L c+nad c→co2 c+nadh c+pyr c | nad c Nicotinamide adenine dinucleotide + mal L c L-Malate -> nadh c Nicotinamide adenine dinucleotide - reduced + co2 c CO2 CO2 + pyr c Pyruvate | cytosol | 1.1.1.38, 1.1.1.39 | NP_216848 | -
nad c+sbt L c→h c+nadh c+srb L c | nad c Nicotinamide adenine dinucleotide + sbt L c L Sorbitol C6H14O6 -> h c H+ + nadh c Nicotinamide adenine dinucleotide - reduced + srb L c L Sorbose C6H12O6 | cytosol | 1.1.1.14 | NP_216411 | -
h2o c+nad c+octal c→2.0h c+nadh c+octa c | octal c Octanal C8H16O + nad c Nicotinamide adenine dinucleotide + h2o c H2O H2O -> octa c Octanoate (n-C8:0) + 2 h c H+ + nadh c Nicotinamide adenine dinucleotide - reduced | cytosol | 1.2.1.3 | NP_215267 or YP_177953 or NP_214972 or NP_215703 or NP_214737 or NP_215282 or NP_214748 or NP_214661 or NP_217374 or NP_216247 | -
2.0h2o c+nad c+pprdn c→h c+nadh c+5aptn c | nad c Nicotinamide adenine dinucleotide + pprdn c Piperideine + 2 h2o c H2O H2O -> h c H+ + nadh c Nicotinamide adenine dinucleotide - reduced + 5aptn c 5-Aminopentanoate | cytosol | - | NP_215265 or NP_215284 | -
nad c+sbt D c→fru c+h c+nadh c | nad c Nicotinamide adenine dinucleotide + sbt D c D-Sorbitol -> fru c D-Fructose + h c H+ + nadh c Nicotinamide adenine dinucleotide - reduced | cytosol | 1.1.1.14, 1.1.1.15 | NP_216411 or YP_177754 or NP_216775 or NP_217602 | -
h2o c+nad c+pacald c→2.0h c+nadh c+pac c | nad c Nicotinamide adenine dinucleotide + pacald c Phenylacetaldehyde + h2o c H2O H2O -> 2 h c H+ + nadh c Nicotinamide adenine dinucleotide - reduced + pac c Phenylacetic acid | cytosol | 1.2.1.5, 1.2.1.39 | NP_215267 or YP_177953 or NP_214972 or NP_215703 or NP_214737 or NP_215282 or NP_214748 or NP_214661 or NP_216247 or NP_217374 | -
h2o c+lald L c+nad c→2.0h c+lac L c+nadh c | nad c Nicotinamide adenine dinucleotide + lald L c L-Lactaldehyde + h2o c H2O H2O -> 2 h c H+ + nadh c Nicotinamide adenine dinucleotide - reduced + lac L c L-Lactate | cytosol | 1.2.1.22 | NP_215267 or YP_177953 or NP_214972 or NP_215703 or NP_214737 or NP_215282 or NP_214748 or NP_214661 or NP_216247 or NP_217374 | -
lac L c+q8 c→pyr c+q8h2 c | lac L c L-Lactate + q8 c Ubiquinone-8 -> q8h2 c Ubiquinol-8 + pyr c Pyruvate | cytosol | 1.1.2.3 | NP_216388 or NP_215208 | -
lac L c+mqn8 c→mql8 c+pyr c | mqn8 c Menaquinone 8 + lac L c L-Lactate -> mql8 c Menaquinol 8 + pyr c Pyruvate | cytosol | 1.1.2.3 | NP_216388 or NP_215208 | -
h2o c+nad c+ptal c→2.0h c+nadh c+pta c | nad c Nicotinamide adenine dinucleotide + ptal c Pentanal + h2o c H2O H2O -> 2 h c H+ + nadh c Nicotinamide adenine dinucleotide - reduced + pta c Pentanoate | cytosol | 1.2.1.3, 1.2.1.24, 1.2.1.19 | NP_215267 or YP_177953 or NP_214972 or NP_215703 or NP_214737 or NP_215282 or NP_214748 or NP_214661 or NP_216247 or NP_217374 | -
nad c+pro L c→1pyr5c c+2.0h c+nadh c | pro L c L-Proline + nad c Nicotinamide adenine dinucleotide -> 2 h c H+ + nadh c Nicotinamide adenine dinucleotide - reduced + 1pyr5c c 1-Pyrroline-5-carboxylate | cytosol | 1.5.1.2, 1.5.99.8 | NP_215704 | -
1pyr5c c+2.0h2o c+nad c→glu L c+h c+nadh c | nad c Nicotinamide adenine dinucleotide + 1pyr5c c 1-Pyrroline-5-carboxylate + 2 h2o c H2O H2O -> h c H+ + nadh c Nicotinamide adenine dinucleotide - reduced + glu L c L-Glutamate | cytosol | 1.2.1.88, 1.5.1.12 | NP_215267 or YP_177953 or NP_214972 or NP_215703 or NP_214737 or NP_215282 or NP_214748 or NP_216247 or NP_217374 | -
h2o c+nad c+hxdcal c→2.0h c+hdca c+nadh c | nad c Nicotinamide adenine dinucleotide + hxdcal c Hexadecanal C16H32O + h2o c H2O H2O -> 2 h c H+ + nadh c Nicotinamide adenine dinucleotide - reduced + hdca c Hexadecanoate (n-C16:0) | cytosol | 1.2.1.5, 1.2.1.3, 1.2.1.48 | NP_215267 or YP_177953 or NP_214972 or NP_215703 or NP_214737 or NP_215282 or NP_214748 or NP_214661 or NP_216247 or NP_217374 | -
ala L c+h2o c+nad c→h c+nadh c+nh4 c+pyr c | nad c Nicotinamide adenine dinucleotide + ala L c L-Alanine + h2o c H2O H2O -> h c H+ + nadh c Nicotinamide adenine dinucleotide - reduced + pyr c Pyruvate + nh4 c Ammonium | cytosol | 1.4.1.1 | NP_217296 | -
3hdcoa c+nad c→3odcoa c+h c+nadh c | nad c Nicotinamide adenine dinucleotide + 3hdcoa c (S)-3-Hydroxydecanoyl-CoA -> h c H+ + nadh c Nicotinamide adenine dinucleotide - reduced + 3odcoa c 3-Oxodecanoyl-CoA | cytosol | 1.1.1.211, 1.1.1.35 | NP_215375 | -
h2o c+nad c+mmalsa S c→2.0h c+nadh c+mmal c | mmalsa S c S Methylmalonate semialdehyde C4H5O3 + nad c Nicotinamide adenine dinucleotide + h2o c H2O H2O -> 2 h c H+ + nadh c Nicotinamide adenine dinucleotide - reduced + mmal c Methylmalonate C4H4O4 | cytosol | - | NP_215267 or YP_177953 or NP_214972 or NP_215703 or NP_214737 or NP_215282 or NP_214748 or NP_214661 or NP_216247 or NP_217374 | -
h2o c+nad c+dcal c→dca c+2.0h c+nadh c | nad c Nicotinamide adenine dinucleotide + dcal c Decanal C10H20O + h2o c H2O H2O -> 2 h c H+ + nadh c Nicotinamide adenine dinucleotide - reduced + dca c Decanoate (n-C10:0) | cytosol | - | NP_215267 or YP_177953 or NP_214972 or NP_215703 or NP_214737 or NP_215282 or NP_214748 or NP_214661 or NP_217374 or NP_216247 | -
nad c+nadph c→nadh c+nadp c | nadph c Nicotinamide adenine dinucleotide phosphate - reduced + nad c Nicotinamide adenine dinucleotide -> nadh c Nicotinamide adenine dinucleotide - reduced + nadp c Nicotinamide adenine dinucleotide phosphate | cytosol | 1.6.1.1, 1.6.1.2, 1.6.1.3 | NP_217229 or NP_217820 or YP_177756 or YP_177910 or NP_214976 | -
h2o c+nad c+udcal c→2.0h c+nadh c+udca c | nad c Nicotinamide adenine dinucleotide + udcal c Undecanal C11H22O + h2o c H2O H2O -> 2 h c H+ + nadh c Nicotinamide adenine dinucleotide - reduced + udca c Undecanoate C11H21O2 | cytosol | 1.2.1.19 | NP_215267 or YP_177953 or NP_214972 or NP_215703 or NP_214737 or NP_215282 or NP_214748 or NP_214661 or NP_216247 or NP_217374 | -
h2o c+nad c+ptdcal c→2.0h c+nadh c+ptdca c | ptdcal c Pentadecanal C15H30O + nad c Nicotinamide adenine dinucleotide + h2o c H2O H2O -> 2 h c H+ + nadh c Nicotinamide adenine dinucleotide - reduced + ptdca c Pentadecanoate C150 C15H29O2 | cytosol | - | NP_215267 or YP_177953 or NP_214972 or NP_215703 or NP_214737 or NP_215282 or NP_214748 or NP_214661 or NP_216247 or NP_217374 | -
h2o c+histd c+2.0nad c→3.0h c+his L c+2.0nadh c | histd c L-Histidinol + 2 nad c Nicotinamide adenine dinucleotide + h2o c H2O H2O -> 3 h c H+ + 2 nadh c Nicotinamide adenine dinucleotide - reduced + his L c L-Histidine | cytosol | 1.1.1.23 | NP_216115 | -
atp c+his L c+trnahis c→amp c+histrna c+ppi c | his L c L-Histidine + trnahis c TRNA(His) + atp c ATP C10H12N5O13P3 -> amp c AMP C10H12N5O7P + ppi c Diphosphate + histrna c L-Histidyl-tRNA(His) | cytosol | 6.1.1.21 | NP_217096 | -
betald c+h2o c+nad c→glyb c+2.0h c+nadh c | nad c Nicotinamide adenine dinucleotide + betald c Betaine aldehyde + h2o c H2O H2O -> 2 h c H+ + nadh c Nicotinamide adenine dinucleotide - reduced + glyb c Glycine betaine | cytosol | 1.2.1.8 | NP_215267 or YP_177953 or NP_214972 or NP_215703 or NP_214737 or NP_215282 or NP_214748 or NP_214661 or NP_216247 or NP_217374 | -
h2o c+nad c+sucgsa c→2.0h c+nadh c+sucglu c | nad c Nicotinamide adenine dinucleotide + sucgsa c N2-Succinyl-L-glutamate 5-semialdehyde + h2o c H2O H2O -> 2 h c H+ + nadh c Nicotinamide adenine dinucleotide - reduced + sucglu c N2-Succinyl-L-glutamate | cytosol | 1.2.1.71 | NP_215267 or YP_177953 or NP_214972 or NP_214737 or NP_215282 or NP_214748 or NP_216247 or NP_217374 | -
nad c+pmtcoa c→h c+hdd2coa c+nadh c | nad c Nicotinamide adenine dinucleotide + pmtcoa c Palmitoyl-CoA (n-C16:0CoA) -> h c H+ + nadh c Nicotinamide adenine dinucleotide - reduced + hdd2coa c Trans-Hexadec-2-enoyl-CoA | cytosol | - | NP_215266 or NP_217655 or NP_215487 or NP_218021 or NP_218022 or NP_216449 or NP_214914 or NP_215490 or NP_216195 or NP_217240 or NP_218060 or NP_217305 or NP_217016 or NP_216450 or NP_218077 or NP_217791 or NP_218079 | -
h2o c+nad c+nonal c→2.0h c+nadh c+nona c | nonal c Nonanal C9H18O + nad c Nicotinamide adenine dinucleotide + h2o c H2O H2O -> 2 h c H+ + nadh c Nicotinamide adenine dinucleotide - reduced + nona c Nonanoate C9H17O2 | cytosol | - | NP_215267 or YP_177953 or NP_214972 or NP_215703 or NP_214737 or NP_215282 or NP_214748 or NP_214661 or NP_216247 or NP_217374 | -
coa c+nad c+mmalsa S c→co2 c+nadh c+ppcoa c | mmalsa S c S Methylmalonate semialdehyde C4H5O3 + nad c Nicotinamide adenine dinucleotide + coa c Coenzyme A -> nadh c Nicotinamide adenine dinucleotide - reduced + co2 c CO2 CO2 + ppcoa c Propanoyl-CoA | cytosol | - | NP_215267 or YP_177953 or NP_214972 or NP_214737 or NP_215282 or NP_214748 or NP_216247 or NP_217374 | -